di-trans,poly-cis-undecaprenyl phosphate biosynthesis in an organism or community that the file does not name
Subsystem of Oscillatoria-nigro-viridis (paromita98/RECONSTRUCTION-OF-GENOME-SCALE-METABOLIC-MODEL), a genome-scale metabolic model of an organism or community that the file does not name. It holds 9 reactions and 2 genes.

1. (2E,6E)-farnesyl-diphosphate:isopentenyl-diphosphate cistransferase (adding 8 isopentenyl units) (rxn04308_c0), EC 2.5.1.31
   7 Isopentenyldiphosphate + trans,trans,cis-Geranylgeranyl diphosphate => 7 PPi + 7 H+ + Bactoprenyl diphosphate  (cytosol)
   Genes: NC_019729_1_3116768_3116067

2. Undecaprenyl-diphosphate phosphohydrolase (rxn03901_c0), EC 3.6.1.27
   H2O + Bactoprenyl diphosphate => Phosphate + 2 H+ + Undecaprenylphosphate  (cytosol)
   Genes: NC_019729_1_4975707_4974880

3. trans,trans,cis-geranylgeranyl-diphosphate:isopentenyl-diphosphate (rxn33834_c0), EC 2.5.1.31
   H+ + Isopentenyldiphosphate + trans,trans,cis-Geranylgeranyl diphosphate => PPi + ditrans,dicis-Pentaprenyl diphosphate  (cytosol)
   Genes: NC_019729_1_3116768_3116067

4. ditrans,dicis-pentaprenyl-diphosphate:isopentenyl-diphosphate (rxn33576_c0), EC 2.5.1.31
   Isopentenyldiphosphate + ditrans,dicis-Pentaprenyl diphosphate => PPi + H+ + ditrans,tricis-Hexaprenyl diphosphate  (cytosol)
   Genes: NC_019729_1_3116768_3116067

5. ditrans,tricis-hexaprenyl-diphosphate:isopentenyl-diphosphate (rxn33320_c0), EC 2.5.1.31
   Isopentenyldiphosphate + ditrans,tricis-Hexaprenyl diphosphate => PPi + H+ + ditrans,tetracis-Heptaprenyl diphosphate  (cytosol)
   Genes: NC_019729_1_3116768_3116067

6. ditrans,tetracis-heptaprenyl-diphosphate:isopentenyl-diphosphate (rxn33047_c0), EC 2.5.1.31
   Isopentenyldiphosphate + ditrans,tetracis-Heptaprenyl diphosphate => PPi + H+ + ditrans,pentacis-Octaprenyl diphosphate  (cytosol)
   Genes: NC_019729_1_3116768_3116067

7. ditrans,pentacis-octaprenyl-diphosphate:isopentenyl-diphosphate (rxn32808_c0), EC 2.5.1.31
   Isopentenyldiphosphate + ditrans,pentacis-Octaprenyl diphosphate => PPi + H+ + ditrans,hexacis-Nonaprenyl diphosphate  (cytosol)
   Genes: NC_019729_1_3116768_3116067

8. ditrans,hexacis-nonaprenyl-diphosphate:isopentenyl-diphosphate (rxn32623_c0), EC 2.5.1.31
   Isopentenyldiphosphate + ditrans,hexacis-Nonaprenyl diphosphate => PPi + 3 H+ + all trans Decaprenyl diphosphate  (cytosol)
   Genes: NC_019729_1_3116768_3116067

9. Di-trans-poly-cis-decaprenylcistransferase (rxn33674_c0), EC 2.5.1.31
   Isopentenyldiphosphate + all trans Decaprenyl diphosphate => PPi + H+ + Bactoprenyl diphosphate  (cytosol)
   Genes: NC_019729_1_3116768_3116067